AGORA2 Anaerotruncus colihominis DSM 17241: Urea cycle
Organism: Anaerotruncus colihominis DSM 17241
5 reactions and 4 genes.

- Acetyl-CoA + L-glutamate => N-acetyl-L-glutamate(2-) + CoA + H+ in the cytosol. N-acetylglutamate synthase (EC 2.3.1.1), encoded by 445972.6.308_19_1.peg or 445972.6.308_19_1.peg.
- N(2)-acetyl-L-ornithine + H2O <=> Acetate + Ornithine in the cytosol. Acetylornithine deacetylase, reversible (EC 3.5.1.14, 3.5.1.16), encoded by 445972.6.306.peg.
- Carbamoyl phosphate + Ornithine <=> L-citrulline + H+ + phosphate in the cytosol. ornithine carbamoyltransferase (EC 2.1.3.3), encoded by 445972.6.305_21.peg.
- 2-acetamido-5-oxopentanoate + NADP+ + phosphate <=> N-acetyl-L-gamma-glutamyl phosphate(3-) + H+ + NADPH in the cytosol. N-acetyl-g-glutamyl-phosphate reductase (EC 1.2.1.38), encoded by 445972.6.307.peg.
- L-Glutamate 5-semialdehyde => 1-Pyrroline-5-carboxylate + H2O + H+ in the cytosol. L-Glutamate 5-Semialdehyde Dehydratase (Spontaneous), no gene assigned.

Genes: 445972.6.308_19_1.peg, 445972.6.306.peg, 445972.6.307.peg, 445972.6.305_21.peg